Cardiolipin Biosynthesis CL(i-12:0/i-12:0/i-14:0/19:0) (SMP0431474)

Organism: Mus musculus
Category: Metabolite Pathway / Metabolic

Summary
Cardiolipin (CL) is an important component of the inner mitochondrial membrane where it constitutes about 20% of the total lipid composition. It is essential for the optimal function of numerous enzymes that are involved in mitochondrial energy metabolism (Wikipedia). Cardiolipin biosynthesis occurs mainly in the mitochondria, but there also exists an alternative synthesis route for CDP-diacylglycerol that takes place in the endoplasmic reticulum. This second route may supplement this pathway. All membrane-localized enzymes are coloured dark green in the image. First, dihydroxyacetone phosphate (or glycerone phosphate) from glycolysis is used by the cytosolic enzyme glycerol-3-phosphate dehydrogenase [NAD(+)] to synthesize sn-glycerol 3-phosphate. Second, the mitochondrial outer membrane enzyme glycerol-3-phosphate acyltransferase esterifies an acyl-group to the sn-1 position of sn-glycerol 3-phosphate to form 1-acyl-sn-glycerol 3-phosphate (lysophosphatidic acid or LPA). Third, the enzyme 1-acyl-sn-glycerol-3-phosphate acyltransferase converts LPA into phosphatidic acid (PA or 1,2-diacyl-sn-glycerol 3-phosphate) by esterifying an acyl-group to the sn-2 position of the glycerol backbone. PA is then transferred to the inner mitochondrial membrane to continue cardiolipin synthesis. Fourth, magnesium-dependent phosphatidate cytidylyltransferase catalyzes the conversion of PA into CDP-diacylglycerol. Fifth, CDP-diacylglycerol--glycerol-3-phosphate 3-phosphatidyltransferase synthesizes phosphatidylglycerophosphate (PGP). Sixth, phosphatidylglycerophosphatase and protein-tyrosine phosphatase dephosphorylates PGP to form phosphatidylglycerol (PG). Last, cardiolipin synthase catalyzes the synthesis of cardiolipin by transferring a phosphatidyl group from a second CDP-diacylglycerol to PG. It requires a divalent metal cation cofactor.

Reactions among these elements
1. Dihydroxyacetone phosphate + NADH => Glycerol 3-phosphate + NAD; enzyme: Glycerol-3-phosphate dehydrogenase [NAD(+)], cytoplasmic (Gpd1)
2. Isododecanoyl-CoA + Glycerol 3-phosphate => Coenzyme A + LysoPA(i-12:0/0:0); enzyme: Glycerol-3-phosphate acyltransferase
3. LysoPA(i-12:0/0:0) + Isododecanoyl-CoA => PA(i-12:0/i-12:0) + Coenzyme A; enzyme: 1-Acyl-sn-glycerol-3-phosphate acyltransferase epsilon
4. Cytidine triphosphate + PA(i-12:0/i-12:0) => Pyrophosphate + CDP-DG(i-12:0/i-12:0); enzyme: Phosphatidate cytidylyltransferase 2
5. CDP-DG(i-12:0/i-12:0) + Glycerol 3-phosphate => PGP(i-12:0/i-12:0) + Cytidine monophosphate; enzyme: CDP-diacylglycerol--glycerol-3-phosphate 3-phosphatidyltransferase, mitochondrial

Proteins
Glycerol-3-phosphate dehydrogenase [NAD(+)], cytoplasmic (Gpd1, P13707); Glycerol-3-phosphate dehydrogenase [NAD(+)], cytoplasmic (Gpd1, Q5DTS5); 1-Acyl-sn-glycerol-3-phosphate acyltransferase epsilon (Agpat5, Q9D1E8); 1-acyl-sn-glycerol-3-phosphate acyltransferase epsilon (Agpat5, Q8CGN6); Phosphatidate cytidylyltransferase 2 (Cds2, Q99L43); Phosphatidate cytidylyltransferase 2 (Cds2, Q6NSU1); CDP-diacylglycerol--glycerol-3-phosphate 3-phosphatidyltransferase, mitochondrial (Pgs1, Q8BHF7); CDP-diacylglycerol--glycerol-3-phosphate 3-phosphatidyltransferase, mitochondrial (Pgs1, Q8R4R7); Phosphatidylglycerophosphatase and protein-tyrosine phosphatase 1 (Ptpmt1, Q66GT5); Phosphatidylglycerophosphatase and protein-tyrosine phosphatase 1 (Ptpmt1, Q9D622); Glycerol-3-phosphate acyltransferase; Cardiolipin synthase

Genes in the diagram
Gpam, Crls1

Metabolites
CDP-DG(i-12:0/i-12:0); Coenzyme A; Cytidine monophosphate; Cytidine triphosphate; Dihydroxyacetone phosphate; Glycerol 3-phosphate; Hydrogen Ion; Isododecanoyl-CoA; LysoPA(i-12:0/0:0); NAD; NADH; PA(i-12:0/i-12:0); PG(16:0/16:0); PGP(i-12:0/i-12:0); Phosphate; Pyrophosphate; Water

References
PMID 3027100, PMID 3755721, PMID 3015943, PMID 1721057, PMID 16682971, PMID 16141072